Carotenoid biosynthesis in Taylorella equigenitalis (strain MCE9)
Subsystem of Path2Models BMID000000142020, a genome-scale metabolic model of Taylorella equigenitalis (strain MCE9). It holds 3 reactions and 2 genes.
The model assigns no subsystems; reactions are grouped by the KEGG pathway of their KEGG reaction, so a group may be only a fragment of its pathway. Arrows are two-way because the pipeline did not curate directions.

1. Geranylgeranyl-diphosphate:geranylgeranyl-diphosphate geranylgeranyltransferase (MNXR57020_i), EC 2.5.1.32, 2.5.1.99
   2 Geranylgeranyl diphosphate <=> diphosphate(3-) + (1R,2R,3R)-prephytoene diphosphate  (intracellular)
   Genes: TEQUI_1324 or MetaCyc_GHXS_1324_MONOMER

2. prephytoene diphosphate:geranylgeranyl-diphosphate geranylgeranyltransferase (MNXR15602_i), EC 2.5.1.32
   diphosphate(3-) + 15-cis-phytoene <=> (1R,2R,3R)-prephytoene diphosphate  (intracellular)
   Genes: TEQUI_1324 or MetaCyc_GHXS_1324_MONOMER

3. prephytoene diphosphate:geranylgeranyl-diphosphate geranylgeranyltransferase (MNXR8603_i), EC 2.5.1.32, 2.5.1.99
   diphosphate(3-) + all-trans-phytoene <=> (1R,2R,3R)-prephytoene diphosphate  (intracellular)
   Genes: TEQUI_1324

Genes: TEQUI_1324, MetaCyc_GHXS_1324_MONOMER